import in Arabidopsis thaliana
Subsystem of Arnold2014_fum2_Cold_Loopless_Rmin (HAHerrmann/FluxSamplingCol0Fum2), a genome-scale metabolic model of Arabidopsis thaliana. It holds 8 reactions.

1. Import Pi (Im_Pi)
   3 H2O, water [cytosol] + 3 ATP [cytosol] -> 2 H+, proton [chloroplast] + 3 ADP [cytosol] + 3 Orthophosphate [cytosol] + Orthophosphate [chloroplast]

2. Import NO3 (Im_NO3)
   2 H2O, water + 2 ATP -> 2 ADP + 2 H+, proton + Nitrate + 2 Orthophosphate  (cytosol)

3. Import SO4 (Im_SO4)
   3 H2O, water + 3 ATP -> 3 ADP + 3 H+, proton + 3 Orthophosphate + Sulfate  (cytosol)

Boundary reactions, chloroplast, leaves the system: Photon.

Boundary reactions, cytosol, leaves the system: CO2, carbon dioxide; H2O, water; Ammonia.

Boundary reactions, cytosol, closed by default: Hydrogen sulfide.